E_coli_CFT073 (behzadk/ParaGEM): Alanine and Aspartate Metabolism
Organism: an organism or community that the file does not name
9 reactions and 13 genes.
The model file names no subsystems; reactions are grouped by the subsystem or pathway that their identifiers have in BiGG, VMH, KEGG or MetaCyc, so a group may be only a fragment of its pathway.

reaction | equation | compartment | EC | gene rule | PMID
ALAR: Alanine racemase | L-Alanine <=> D-Alanine | cytosol | 5.1.1.1 | AAN80104_1 or AAN83454_1 | -
DAAD: D-Amino acid dehydrogenase | D-Alanine + Flavin adenine dinucleotide oxidized + H2O => Flavin adenine dinucleotide reduced + Ammonium + Pyruvate | cytosol | 1.4.99.1 | AAN80103_1 | -
ALATA_L: L-alanine transaminase | 2-Oxoglutarate + L-Alanine <=> L-Glutamate + Pyruvate | cytosol | 2.6.1.2 | AAN81285_1 or AAN81366_1 | -
ASPTA: Aspartate transaminase | 2-Oxoglutarate + L-Aspartate <=> L-Glutamate + Oxaloacetate | cytosol | 2.6.1.1 | AAN79163_1 or AAN79538_1 | -
ASNNpp: L-asparaginase | L-Asparagine + H2O => L-Aspartate + Ammonium | periplasm | 3.5.1.38 | AAN81991_1 | -
ASNN: L-asparaginase | L-Asparagine + H2O => L-Aspartate + Ammonium | cytosol | 3.5.1.38 | AAN79386_1 or AAN80630_1 or AAN81991_1 | -
ASNS1: Asparagine synthase (glutamine-hydrolysing) | L-Aspartate + ATP + L-Glutamine + H2O => AMP + L-Asparagine + L-Glutamate + H+ + Diphosphate | cytosol | 6.3.5.4 | AAN79222_1 | -
ASNS2: Asparagine synthetase | L-Aspartate + ATP + Ammonium => AMP + L-Asparagine + H+ + Diphosphate | cytosol | 6.3.1.1 | AAN83104_1 | -
ASPT: L-aspartase | L-Aspartate => Fumarate + Ammonium | cytosol | 4.3.1.1 | AAN83644_1 | -

Genes: AAN80104_1, AAN83454_1, AAN81285_1, AAN81366_1, AAN79386_1, AAN80630_1, AAN81991_1, AAN79222_1, AAN83104_1, AAN83644_1, AAN79163_1, AAN79538_1, AAN80103_1